Methionine Metabolism in Fusobacterium nucleatum subsp nucleatum ATCC 25586
Subsystem of EMBL GEMs Fusobacterium nucleatum subsp nucleatum ATCC 25586, a genome-scale metabolic model of Fusobacterium nucleatum subsp nucleatum ATCC 25586. It holds 19 reactions and 8 genes.
The model file names no subsystems; reactions are grouped by the subsystem or pathway that their identifiers have in BiGG, VMH, KEGG or MetaCyc, so a group may be only a fragment of its pathway.

1. Adenosylhomocysteinase (AHCi), EC 3.3.1.1
   S-Adenosyl-L-homocysteine + H2O <=> Adenosine + L-Homocysteine  (cytosol)

2. Methionine synthase (METS), EC 2.1.1.13
   5-Methyltetrahydrofolate + L-Homocysteine => H+ + L-Methionine + 5,6,7,8-Tetrahydrofolate  (cytosol)
   Genes: NP_603070.1

3. Methionine adenosyltransferase (METAT), EC 2.5.1.6
   ATP + H2O + L-Methionine => S-Adenosyl-L-methionine + Phosphate + Diphosphate  (cytosol)
   Genes: NP_603259.1

4. Methionine g lyase (METGL), EC 4.4.1.11
   H2O + L-Methionine => 2-Oxobutanoate + Ammonium + Methanethiol  (cytosol)
   Genes: NP_604313.1

5. Methionine oxidation (spontaneous) (METOX1s)
   Hydrogen peroxide + L-Methionine => H2O + L-Methionine Sulfoxide  (cytosol)
   Genes: none (spontaneous)

6. L-methionine-S-oxide reductase (METSOXR1), EC 1.8.4.14
   L-Methionine Sulfoxide + Reduced thioredoxin => H2O + L-Methionine + Oxidized thioredoxin  (cytosol)
   Genes: NP_603700.1

7. Methionine oxidation 2 (spontaneous) (METOX2s)
   Hydrogen peroxide + L-Methionine => H2O + L-methionine-R-sulfoxide  (cytosol)
   Genes: none (spontaneous)

8. L-methionine-R-sulfoxide reductase (METSOXR2), EC 1.8.4.14
   L-methionine-R-sulfoxide + Reduced thioredoxin => H2O + L-Methionine + Oxidized thioredoxin  (cytosol)
   Genes: NP_603700.1

9. METS (METS_1), EC 2.1.1.13
   5-Methyltetrahydrofolate + L-Homocysteine => L-Methionine + 5,6,7,8-Tetrahydrofolate  (cytosol)
   Genes: NP_603070.1

10. S-adenosylhomocysteine nucleosidase (AHCYSNS), EC 3.2.2.9
   S-Adenosyl-L-homocysteine + H2O => Adenine + S-Ribosyl-L-homocysteine  (cytosol)
   Genes: NP_603912.1

11. Homoserine O trans acetylase (HSERTA), EC 2.3.1.31
   Acetyl-CoA + L-Homoserine <=> CoA + O Acetyl L homoserine  (cytosol)

12. O acetylhomoserine  thiol  lyase (AHSERL2), EC 2.5.1.49
   Hydrogen sulfide + O Acetyl L homoserine => Acetate + H+ + L-Homocysteine  (cytosol)
   Genes: NP_602562.1

13. Metb1 (METB1), EC 2.5.1.48
   L-Cysteine + O Acetyl L homoserine => Acetate + L-Cystathionine + H+  (cytosol)
   Genes: NP_602562.1

14. Cystathionine g lyase (CYSTGL), EC 4.4.1.1
   L-Cystathionine + H2O => 2-Oxobutanoate + L-Cysteine + Ammonium  (cytosol)
   Genes: NP_602561.1

15. O-succinylhomoserine lyase (L-cysteine) (SHSL1), EC 2.5.1.48
   L-Cysteine + O-Succinyl-L-homoserine => L-Cystathionine + H+ + Succinate  (cytosol)
   Genes: NP_602562.1

16. Cystathionine b-lyase (CYSTL), EC 4.4.1.8
   L-Cystathionine + H2O => L-Homocysteine + Ammonium + Pyruvate  (cytosol)
   Genes: NP_603522.1

17. Homoserine O-succinyltransferase (HSST), EC 2.3.1.46
   L-Homoserine + Succinyl-CoA => CoA + O-Succinyl-L-homoserine  (cytosol)

18. O-succinylhomoserine lyase (H2S) (SHSL2r), EC 2.5.1.48
   Hydrogen sulfide + O-Succinyl-L-homoserine => H+ + L-Homocysteine + Succinate  (cytosol)
   Genes: NP_602562.1

19. O succinylhomoserine lyase  elimination   reversible (SHSL4r), EC 4.2.99.9
   H2O + O-Succinyl-L-homoserine => 2-Oxobutanoate + H+ + Ammonium + Succinate  (cytosol)
   Genes: NP_602562.1